# Sulfur cycle - Salmonella enterica subsp. enterica serovar Dublin
KEGG pathway sed01320
Organism: Salmonella enterica subsp. enterica serovar Dublin (Prokaryotes > Bacteria > Enterobacteria > Salmonella)
Genes are placed on KEGG's reference pathway by orthology. The organism may not use every step.
Class: Pathway map

Assimilatory sulfate reduction, sulfate => H2S (module M00176, complete in this genome):
(1) Sulfate => Adenylyl sulfate. ATP + Sulfate <=> Diphosphate + Adenylyl sulfate (R00529, EC 2.7.7.4). Catalysed by sulfate adenylyltransferase subunit 1: SeD_A3244; sulfate adenylyltransferase subunit 2: cysD (SeD_A3245).
(2) Adenylyl sulfate => 3'-Phosphoadenylyl sulfate. ATP + Adenylyl sulfate <=> ADP + 3'-Phosphoadenylyl sulfate (R00509, EC 2.7.1.25). Catalysed by adenylylsulfate kinase: cysC (SeD_A3243).
(3) 3'-Phosphoadenylyl sulfate => Sulfite. Thioredoxin + 3'-Phosphoadenylyl sulfate <=> Thioredoxin disulfide + Sulfite + Adenosine 3',5'-bisphosphate (R02021, EC 1.8.4.8). Catalysed by phosphoadenosine phosphosulfate reductase: cysH (SeD_A3258).
(4) Sulfite => Hydrogen sulfide. Hydrogen sulfide + 3 NADP+ + 3 H2O <=> Sulfite + 3 NADPH + 3 H+ (R00858, EC 1.8.1.2). Catalysed by sulfite reductase (NADPH) flavoprotein alpha-component: SeD_A3260; sulfite reductase (NADPH) hemoprotein beta-component: cysI (SeD_A3259).

Further reactions:
* Hydrogen sulfide => L-Cysteine. O-Acetyl-L-serine + Hydrogen sulfide <=> L-Cysteine + Acetate (R00897, EC 2.5.1.47). Catalysed by cysteine synthase: SeD_A0501, cysK (SeD_A2795).
* Links Tetrathionate and Thiosulfate. Tetrathionate + 2 e- <=> 2 Thiosulfate (R10150). Catalysed by tetrathionate reductase subunit A: SeD_A1959; tetrathionate reductase subunit B: SeD_A1957; tetrathionate reductase subunit C: SeD_A1958.

Modules complete in this genome:
* Cysteine biosynthesis, serine => cysteine (M00021)
* Assimilatory sulfate reduction, sulfate => H2S (M00176)
